Metabolic pathways - Shigella flexneri Shi06HN006 (serotype Yv) (part 8 of 10)
KEGG pathway sfs01100
Organism: Shigella flexneri Shi06HN006 (serotype Yv) (Prokaryotes > Bacteria > Enterobacteria > Shigella)
Projected from a reference pathway through KEGG orthologs, so not all of it need apply to this organism.

[Further reactions]
Deoxyadenosine <=> Adenine. Deoxyadenosine + Orthophosphate <=> Adenine + 2-Deoxy-D-ribose 1-phosphate (R02557, EC 2.4.2.1). Catalysed by purine-nucleoside phosphorylase: SFyv_6409.
ATP <=> dATP. ATP + Formate <=> dATP + CO2 + H2O (R11634, EC 1.1.98.6). Catalysed by ribonucleoside-triphosphate reductase (formate): SFyv_6170.
Methanesulfonic acid <=> Sulfite. Methanesulfonic acid + Reduced FMN + Oxygen <=> FMN + Sulfite + H2O + Formaldehyde (R10206, EC 1.14.14.34, 1.14.14.5). Catalysed by FMN reductase: SFyv_1327; alkanesulfonate monooxygenase: SFyv_1324.
Dimethyl sulfide <=> Dimethyl sulfoxide. Dimethyl sulfide + Menaquinone + H2O <=> Dimethyl sulfoxide + Menaquinol (R09501, EC 1.8.5.3). Catalysed by anaerobic dimethyl sulfoxide reductase subunit A: SFyv_1196; anaerobic dimethyl sulfoxide reductase subunit B: SFyv_1197; anaerobic dimethyl sulfoxide reductase subunit C: SFyv_1199.
L-Methionine <=> L-Methionine S-oxide. L-Methionine + Thioredoxin disulfide + H2O <=> L-Methionine S-oxide + Thioredoxin (R02025, EC 1.8.4.14). Catalysed by L-methionine (R)-S-oxide reductase: SFyv_2055.
Cob(I)yrinate a,c diamide <=> Adenosyl cobyrinate a,c diamide. Cob(I)yrinate a,c diamide + ATP <=> Adenosyl cobyrinate a,c diamide + Triphosphate (R05220, EC 2.5.1.17). Catalysed by cob(I)alamin adenosyltransferase: SFyv_1884.
1-(5'-Phosphoribosyl)-5-amino-4-imidazolecarboxamide <=> 5-Amino-4-imidazolecarboxyamide. 1-(5'-Phosphoribosyl)-5-amino-4-imidazolecarboxamide + Diphosphate <=> 5-Amino-4-imidazolecarboxyamide + 5-Phospho-alpha-D-ribose 1-diphosphate (R04378, EC 2.4.2.7). Catalysed by adenine phosphoribosyltransferase: SFyv_0563.
IMP <=> Inosine. ATP + Inosine <=> ADP + IMP (R01131, EC 2.7.1.73). Catalysed by inosine kinase: SFyv_0574.
Hypoxanthine <=> Adenine. Adenine + H2O <=> Hypoxanthine + Ammonia (R01244, EC 3.5.4.2). Catalysed by adenine deaminase: SFyv_5487.
Hypoxanthine <=> Deoxyinosine. Deoxyinosine + Orthophosphate <=> Hypoxanthine + 2-Deoxy-D-ribose 1-phosphate (R02748, EC 2.4.2.1). Catalysed by purine-nucleoside phosphorylase: SFyv_6409.
IMP <=> Hypoxanthine. IMP + Diphosphate <=> Hypoxanthine + 5-Phospho-alpha-D-ribose 1-diphosphate (R01132, EC 2.4.2.8). Catalysed by hypoxanthine phosphoribosyltransferase: SFyv_0163.
IMP <=> GMP. IMP + Ammonia + NADP+ <=> GMP + NADPH + H+ (R01134, EC 1.7.1.7). Catalysed by GMP reductase: SFyv_0130.
Dimethylallyl diphosphate <=> tRNA containing 6-isopentenyladenosine. Dimethylallyl diphosphate + tRNA adenine <=> Diphosphate + tRNA containing 6-isopentenyladenosine (R01122, EC 2.5.1.75). Catalysed by tRNA dimethylallyltransferase: SFyv_6279.
3-Methyl-2-oxobutanoic acid <=> L-Valine. L-Valine + Pyruvate <=> 3-Methyl-2-oxobutanoic acid + L-Alanine (R01215, EC 2.6.1.66). Catalysed by valine--pyruvate aminotransferase: SFyv_5228; alanine-synthesizing transaminase: SFyv_3440.
2-Oxobutanoate <=> Propanoyl-CoA. 2-Oxobutanoate + CoA <=> Propanoyl-CoA + Formate (R06987, EC 2.3.1.54). Catalysed by formate C-acetyltransferase: SFyv_1266, SFyv_4579.
alpha-D-Glucose <=> D-Fructose (R00878, EC 5.3.1.5). Catalysed by xylose isomerase: SFyv_5215, SFyv_5217.
D-Fructose <=> D-Fructose 6-phosphate. ATP + D-Fructose <=> ADP + D-Fructose 6-phosphate (R00760, EC 2.7.1.4). Catalysed by fructokinase: SFyv_0448.
D-Fructose 1-phosphate <=> Glycerone phosphate. D-Fructose 1-phosphate <=> Glycerone phosphate + D-Glyceraldehyde (R02568, EC 4.1.2.13). Catalysed by fructose-bisphosphate aldolase, class II: SFyv_4218; fructose-bisphosphate aldolase, class I: SFyv_3121.
D-Fructose 1-phosphate <=> D-Fructose 1,6-bisphosphate. ATP + D-Fructose 1-phosphate <=> ADP + D-Fructose 1,6-bisphosphate (R13203, EC 2.7.1.56). Catalysed by 1-phosphofructokinase: SFyv_3273.
D-Mannose <=> D-Mannose 6-phosphate. Protein N(pi)-phospho-L-histidine + D-Mannose <=> Protein histidine + D-Mannose 6-phosphate (R02630, EC 2.7.1.191). Catalysed by mannose PTS system EIIAB component: SFyv_2074; mannose PTS system EIIC component: SFyv_2073; mannose PTS system EIID component: SFyv_2071.
D-Fructose <=> D-Fructose 1-phosphate. Protein N(pi)-phospho-L-histidine + D-Fructose <=> Protein histidine + D-Fructose 1-phosphate (R03232, EC 2.7.1.202). Catalysed by fructose PTS system EIIBC or EIIC component: SFyv_3272.
alpha-D-Glucose <=> beta-D-Glucose (R01602, EC 5.1.3.3). Catalysed by aldose 1-epimerase: SFyv_0765, SFyv_3755, SFyv_5709.
beta-D-Glucose <=> beta-D-Glucose 6-phosphate. ATP + beta-D-Glucose <=> ADP + beta-D-Glucose 6-phosphate (R01600, EC 2.7.1.2). Catalysed by glucokinase: SFyv_3558.
alpha-D-Glucose 6-phosphate <=> alpha-D-Glucose. Protein N(pi)-phospho-L-histidine + D-Glucose <=> Protein histidine + alpha-D-Glucose 6-phosphate (R02738, EC 2.7.1.199). Catalysed by sugar PTS system EIIA component: SFyv_3587; glucose PTS system EIICB or EIICBA component: SFyv_1644; maltose/glucose PTS system EIICB component: SFyv_2407.
CTP <=> CMP. CTP + H2O <=> CMP + Diphosphate (R00515, EC 3.6.1.65, 3.6.1.9, 3.6.1.-). Catalysed by nucleoside triphosphate diphosphatase: SFyv_4057; nucleoside triphosphate pyrophosphatase: SFyv_4763; (d)CTP diphosphatase: SFyv_2149.
CMP <=> Cytosine. CMP + H2O <=> Cytosine + D-Ribose 5-phosphate (R00510, EC 3.2.2.10). Catalysed by pyrimidine/purine-5'-nucleotide nucleosidase: SFyv_4073.
CMP <=> Cytidine. CMP + H2O <=> Cytidine + Orthophosphate (R00511, EC 3.1.3.5, 3.1.3.-). Catalysed by 5'-nucleotidase: SFyv_0878; 5'/3'-nucleotidase: SFyv_4015; pyrimidine 5'-nucleotidase: SFyv_6390; 5'-nucleotidase / UDP-sugar diphosphatase: SFyv_0577.
Cytidine <=> Uridine. Cytidine + H2O <=> Uridine + Ammonia (R01878, EC 3.5.4.5). Catalysed by cytidine deaminase: SFyv_3236.
Uridine <=> Uracil. Uridine + H2O <=> Uracil + D-Ribose (R01080, EC 3.2.2.8). Catalysed by pyrimidine-specific ribonucleoside hydrolase: SFyv_0896; ribosylpyrimidine nucleosidase: SFyv_3266; non-specific riboncleoside hydrolase: SFyv_0036.
Uracil <=> Pseudouridine 5'-phosphate. Uracil + D-Ribose 5-phosphate <=> Pseudouridine 5'-phosphate + H2O (R01055, EC 4.2.1.70). Catalysed by pseudouridylate synthase: SFyv_3270.
Cytidine <=> Cytosine. Cytidine + H2O <=> Cytosine + D-Ribose (R02137, EC 3.2.2.8). Catalysed by pyrimidine-specific ribonucleoside hydrolase: SFyv_0896; ribosylpyrimidine nucleosidase: SFyv_3266; non-specific riboncleoside hydrolase: SFyv_0036.
Cytidine <=> Cytosine. Cytidine + Orthophosphate <=> Cytosine + alpha-D-Ribose 1-phosphate (R02296, EC 2.4.2.2). Catalysed by purine/pyrimidine-nucleoside phosphorylase: SFyv_0444.
CMP <=> Cytidine. ATP + Cytidine <=> ADP + CMP (R00513, EC 2.7.1.48). Catalysed by uridine kinase: SFyv_3093.
CMP <=> Cytidine. UTP + Cytidine <=> UDP + CMP (R00516). Catalysed by uridine kinase: SFyv_3093.
CMP <=> Cytidine. GTP + Cytidine <=> GDP + CMP (R00517, EC 2.7.1.48). Catalysed by uridine kinase: SFyv_3093.
CMP <=> Cytidine. dATP + Cytidine <=> dADP + CMP (R01548). Catalysed by uridine kinase: SFyv_3093.
CMP <=> Cytidine. dGTP + Cytidine <=> dGDP + CMP (R02091). Catalysed by uridine kinase: SFyv_3093.
CMP <=> Cytidine. dCTP + Cytidine <=> dCDP + CMP (R02371). Catalysed by uridine kinase: SFyv_3093.
CMP <=> Cytidine. dUTP + Cytidine <=> dUDP + CMP (R02372). Catalysed by uridine kinase: SFyv_3093.
CDP <=> CMP. ATP + CMP <=> ADP + CDP (R00512, EC 2.7.4.25). Catalysed by CMP/dCMP kinase: SFyv_1278.
dCTP <=> dCMP. dCTP + H2O <=> dCMP + Diphosphate (R01668, EC 3.6.1.65). Catalysed by (d)CTP diphosphatase: SFyv_2149.
dCTP <=> dUTP. dCTP + H2O <=> dUTP + Ammonia (R02325, EC 3.5.4.13). Catalysed by dCTP deaminase: SFyv_3092.
dUDP <=> dUMP. ATP + dUMP <=> ADP + dUDP (R02098, EC 2.7.4.9). Catalysed by dTMP kinase: SFyv_1640.
dUTP <=> UTP. UTP + Formate <=> dUTP + CO2 + H2O (R11635, EC 1.1.98.6). Catalysed by ribonucleoside-triphosphate reductase (formate): SFyv_6170.
CTP <=> dCTP. CTP + Formate <=> dCTP + CO2 + H2O (R11636, EC 1.1.98.6). Catalysed by ribonucleoside-triphosphate reductase (formate): SFyv_6170.
L-Serine <=> D-Serine (R00589, EC 5.1.1.10). Catalysed by amino-acid racemase: SFyv_4136.
D-Serine <=> Pyruvate. D-Serine <=> Pyruvate + Ammonia (R00221, EC 4.3.1.18). Catalysed by D-serine dehydratase: SFyv_3527.
L-Serine <=> Dehydroalanine. L-Serine <=> Dehydroalanine + H2O (R00590, EC 4.3.1.17). Catalysed by L-serine dehydratase: SFyv_2077, SFyv_4077, SFyv_4576.
L-Serine <=> 5,10-Methylenetetrahydromethanopterin. L-Serine + 5,6,7,8-Tetrahydromethanopterin <=> 5,10-Methylenetetrahydromethanopterin + Glycine + H2O (R09099, EC 2.1.2.1). Catalysed by glycine hydroxymethyltransferase: SFyv_3766.
D-Glycerate <=> 2-Hydroxy-3-oxopropanoate. D-Glycerate + NAD+ <=> 2-Hydroxy-3-oxopropanoate + NADH + H+ (R01745, EC 1.1.1.60). Catalysed by 2-hydroxy-3-oxopropionate reductase: SFyv_4588.
D-Glycerate <=> 2-Hydroxy-3-oxopropanoate. D-Glycerate + NADP+ <=> 2-Hydroxy-3-oxopropanoate + NADPH + H+ (R01747, EC 1.1.1.60). Catalysed by 2-hydroxy-3-oxopropionate reductase: SFyv_4588.
Chitobiose <=> N-Acetyl-D-glucosamine. Chitobiose + H2O <=> 2 N-Acetyl-D-glucosamine (R00022, EC 3.2.1.52). Catalysed by beta-N-acetylhexosaminidase: SFyv_1653.
Uroporphyrinogen I <=> Coproporphyrinogen I. Uroporphyrinogen I <=> Coproporphyrinogen I + 4 CO2 (R04972, EC 4.1.1.37). Catalysed by uroporphyrinogen decarboxylase: SFyv_5895.
Heme <=> Heme O. Heme + H2O + trans,trans-Farnesyl diphosphate <=> Heme O + Diphosphate (R07411, EC 2.5.1.141). Catalysed by heme o synthase: SFyv_0501.
Hydroxyproline <=> L-1-Pyrroline-3-hydroxy-5-carboxylate. Hydroxyproline + NAD+ <=> L-1-Pyrroline-3-hydroxy-5-carboxylate + NADH + H+ (R03291, EC 1.5.1.2). Catalysed by pyrroline-5-carboxylate reductase: SFyv_0439.
Hydroxyproline <=> L-1-Pyrroline-3-hydroxy-5-carboxylate. Hydroxyproline + NADP+ <=> L-1-Pyrroline-3-hydroxy-5-carboxylate + NADPH + H+ (R03293, EC 1.5.1.2). Catalysed by pyrroline-5-carboxylate reductase: SFyv_0439.
alpha-D-Ribose 1-phosphate <=> D-Ribose 5-phosphate (R01057, EC 5.4.2.2, 5.4.2.7). Catalysed by phosphoglucomutase: SFyv_0859; phosphopentomutase: SFyv_4903, SFyv_6408.
UMP <=> UTP. UTP + H2O <=> UMP + Diphosphate (R00662, EC 3.6.1.9, 3.6.1.-). Catalysed by nucleoside triphosphate diphosphatase: SFyv_4057; nucleoside triphosphate pyrophosphatase: SFyv_4763; UTP pyrophosphatase: SFyv_4541.
UMP <=> Uridine. UMP + H2O <=> Uridine + Orthophosphate (R00963, EC 3.1.3.5, 3.1.3.-). Catalysed by 5'-nucleotidase: SFyv_0878; 5'/3'-nucleotidase: SFyv_4015; pyrimidine 5'-nucleotidase: SFyv_6390; 5'-nucleotidase / UDP-sugar diphosphatase: SFyv_0577.
UMP <=> Uracil. UMP + Diphosphate <=> Uracil + 5-Phospho-alpha-D-ribose 1-diphosphate (R00966, EC 2.4.2.9). Catalysed by uracil phosphoribosyltransferase: SFyv_3692.
UMP <=> Uridine. UTP + Uridine <=> UDP + UMP (R00967). Catalysed by uridine kinase: SFyv_3093.
UMP <=> Uridine. GTP + Uridine <=> GDP + UMP (R00968, EC 2.7.1.48). Catalysed by uridine kinase: SFyv_3093.
UMP <=> Uridine. ITP + Uridine <=> IDP + UMP (R00970). Catalysed by uridine kinase: SFyv_3093.
UMP <=> Uridine. dGTP + Uridine <=> dGDP + UMP (R01880). Catalysed by uridine kinase: SFyv_3093.
UMP <=> Uridine. dTTP + Uridine <=> dTDP + UMP (R02097). Catalysed by uridine kinase: SFyv_3093.
UMP <=> Uridine. dCTP + Uridine <=> dCDP + UMP (R02327). Catalysed by uridine kinase: SFyv_3093.
UMP <=> Uridine. dUTP + Uridine <=> dUDP + UMP (R02332). Catalysed by uridine kinase: SFyv_3093.
UMP <=> Uracil. UMP + H2O <=> Uracil + D-Ribose 5-phosphate (R12955, EC 3.2.2.10). Catalysed by pyrimidine/purine-5'-nucleotide nucleosidase: SFyv_4073.
Riboflavin <=> FMN. FMN + H2O <=> Riboflavin + Orthophosphate (R00548, EC 3.1.3.102, 3.1.3.2). Catalysed by 4-phytase / acid phosphatase: SFyv_1383; acid phosphatase (class B): SFyv_6029; FMN hydrolase / 5-amino-6-(5-phospho-D-ribitylamino)uracil phosphatase: SFyv_1122; FMN hydrolase / 5-amino-6-(5-phospho-D-ribitylamino)uracil phosphatase: SFyv_5612.
Thiamin diphosphate <=> Thiamin monophosphate. Thiamin diphosphate + H2O <=> Thiamin monophosphate + Orthophosphate (R00615, EC 3.6.1.-). Catalysed by ribosome biogenesis GTPase / thiamine phosphate phosphatase: SFyv_6271.
Thiamin diphosphate <=> Thiamin triphosphate. Thiamin diphosphate + ADP <=> Thiamin triphosphate + AMP (R11319, EC 2.7.4.3). Catalysed by adenylate kinase: SFyv_0570.
Inositol 1-phosphate <=> myo-Inositol. Inositol 1-phosphate + H2O <=> myo-Inositol + Orthophosphate (R01185, EC 3.1.3.25). Catalysed by myo-inositol-1(or 4)-monophosphatase: SFyv_3743.
Menaquinone <=> Menaquinol. Menaquinone + H+ + NADH <=> Menaquinol + NAD+ (R02964, EC 1.6.5.2). Catalysed by NAD(P)H dehydrogenase (quinone): SFyv_1423; NAD(P)H dehydrogenase (quinone): SFyv_6208.
2-Polyprenyl-6-methoxyphenol <=> 2-Polyprenyl-6-methoxy-1,4-benzoquinone. 2-Polyprenyl-6-methoxyphenol + Oxygen <=> 2-Polyprenyl-6-methoxy-1,4-benzoquinone + H2O (R08773, EC 1.14.13.-). Catalysed by 2-octaprenyl-6-methoxyphenol hydroxylase: SFyv_4199.
2-Polyprenyl-6-methoxy-1,4-benzoquinone <=> 2-Polyprenyl-3-methyl-6-methoxy-1,4-benzoquinone. 2-Polyprenyl-6-methoxy-1,4-benzoquinone + S-Adenosyl-L-methionine <=> 2-Polyprenyl-3-methyl-6-methoxy-1,4-benzoquinone + S-Adenosyl-L-homocysteine (R08774). Catalysed by demethylmenaquinone methyltransferase / 2-methoxy-6-polyprenyl-1,4-benzoquinol methylase: SFyv_5643.
2-Polyprenyl-3-methyl-6-methoxy-1,4-benzoquinone <=> 2-Polyprenyl-3-methyl-5-hydroxy-6-methoxy-1,4-benzoquinone. 2-Polyprenyl-3-methyl-6-methoxy-1,4-benzoquinone + Reduced acceptor + Oxygen <=> 2-Polyprenyl-3-methyl-5-hydroxy-6-methoxy-1,4-benzoquinone + Acceptor + H2O (R08775, EC 1.14.13.-). Catalysed by 3-demethoxyubiquinol 3-hydroxylase: SFyv_0882.
Links Ubiquinol and Ubiquinone. 2 Ubiquinol + Oxygen + 4 H+ <=> 2 Ubiquinone + 2 H2O + 4 H+ (R11325, EC 7.1.1.7). Catalysed by cytochrome bd ubiquinol oxidase subunit I: SFyv_0788, SFyv_1381; cytochrome bd ubiquinol oxidase subunit II: SFyv_0785, SFyv_1382.
Links Ubiquinol and Ubiquinone. 2 Ubiquinol + Oxygen + 8 H+ <=> 2 Ubiquinone + 2 H2O + 8 H+ (R11335, EC 7.1.1.3). Catalysed by cytochrome o ubiquinol oxidase subunit II: SFyv_0507; cytochrome o ubiquinol oxidase subunit I: SFyv_0505.
meso-2,6-Diaminoheptanedioate <=> UDP-N-acetylmuramoyl-L-alanyl-gamma-D-glutamyl-meso-2,6-diaminopimelate. ATP + UDP-N-acetylmuramoyl-L-alanyl-D-glutamate + meso-2,6-Diaminoheptanedioate <=> ADP + Orthophosphate + UDP-N-acetylmuramoyl-L-alanyl-gamma-D-glutamyl-meso-2,6-diaminopimelate (R02788, EC 6.3.2.13). Catalysed by UDP-N-acetylmuramoyl-L-alanyl-D-glutamate--2,6-diaminopimelate ligase: SFyv_0109.
UDP-N-acetylmuramoyl-L-alanyl-gamma-D-glutamyl-meso-2,6-diaminopimelate <=> UDP-N-acetylmuramoyl-L-alanyl-D-glutamyl-6-carboxy-L-lysyl-D-alanyl-D-alanine. ATP + UDP-N-acetylmuramoyl-L-alanyl-gamma-D-glutamyl-meso-2,6-diaminopimelate + D-Alanyl-D-alanine <=> ADP + Orthophosphate + UDP-N-acetylmuramoyl-L-alanyl-D-glutamyl-6-carboxy-L-lysyl-D-alanyl-D-alanine (R04617, EC 6.3.2.10). Catalysed by UDP-N-acetylmuramoyl-tripeptide--D-alanyl-D-alanine ligase: SFyv_0110.
UDP-N-acetylmuramoyl-L-alanyl-D-glutamyl-6-carboxy-L-lysyl-D-alanyl-D-alanine <=> Undecaprenyl-diphospho-N-acetylmuramoyl-L-alanyl-D-glutamyl-meso-2,6-diaminopimeloyl-D-alanyl-D-alanine. UDP-N-acetylmuramoyl-L-alanyl-D-glutamyl-6-carboxy-L-lysyl-D-alanyl-D-alanine + di-trans,poly-cis-Undecaprenyl phosphate <=> UMP + Undecaprenyl-diphospho-N-acetylmuramoyl-L-alanyl-D-glutamyl-meso-2,6-diaminopimeloyl-D-alanyl-D-alanine (R05630, EC 2.7.8.13). Catalysed by phospho-N-acetylmuramoyl-pentapeptide-transferase: SFyv_0111.
Undecaprenyl-diphospho-N-acetylmuramoyl-L-alanyl-D-glutamyl-meso-2,6-diaminopimeloyl-D-alanyl-D-alanine <=> Undecaprenyl-diphospho-N-acetylmuramoyl-(N-acetylglucosamine)-L-alanyl-D-glutamyl-meso-2,6-diaminopimeloyl-D-alanyl-D-alanine. Undecaprenyl-diphospho-N-acetylmuramoyl-L-alanyl-D-glutamyl-meso-2,6-diaminopimeloyl-D-alanyl-D-alanine + UDP-N-acetyl-alpha-D-glucosamine <=> Undecaprenyl-diphospho-N-acetylmuramoyl-(N-acetylglucosamine)-L-alanyl-D-glutamyl-meso-2,6-diaminopimeloyl-D-alanyl-D-alanine + UDP (R05032, EC 2.4.1.227). Catalysed by UDP-N-acetylglucosamine--N-acetylmuramyl-(pentapeptide) pyrophosphoryl-undecaprenol N-acetylglucosamine transferase: SFyv_0114.
UDP-glucose <=> D-Glucose 1-phosphate. UDP-glucose + H2O <=> UMP + D-Glucose 1-phosphate (R00287, EC 3.6.1.9). Catalysed by nucleoside triphosphate diphosphatase: SFyv_4057.
Sucrose <=> D-Glucose + D-Fructose. Sucrose + H2O <=> D-Fructose + D-Glucose (R00801, EC 3.2.1.20, 3.2.1.26). Catalysed by alpha-glucosidase: SFyv_0460; beta-fructofuranosidase: SFyv_3523.
alpha,alpha-Trehalose <=> D-Glucose. alpha,alpha-Trehalose + H2O <=> 2 D-Glucose (R00010, EC 3.2.1.28). Catalysed by alpha,alpha-trehalase: SFyv_1790, SFyv_5123.
alpha,alpha'-Trehalose 6-phosphate <=> D-Glucose. H2O + alpha,alpha'-Trehalose 6-phosphate <=> D-Glucose + D-Glucose 6-phosphate (R00837, EC 3.2.1.93). Catalysed by trehalose-6-phosphate hydrolase: SFyv_6166.
alpha,alpha'-Trehalose 6-phosphate <=> alpha,alpha-Trehalose. alpha,alpha'-Trehalose 6-phosphate + H2O <=> alpha,alpha-Trehalose + Orthophosphate (R02778, EC 3.1.3.12). Catalysed by trehalose 6-phosphate phosphatase: SFyv_2842.
UDP-glucose <=> Cellulose. UDP-glucose + Cellulose <=> UDP + Cellulose (R02889, EC 2.4.1.12). Catalysed by cellulose synthase (UDP-forming): SFyv_5147.
Cellobiose <=> D-Glucose. Cellobiose + H2O <=> 2 D-Glucose (R00306, EC 3.2.1.21). Catalysed by beta-glucosidase: SFyv_3218.
Cellodextrin <=> Cellobiose. Cellodextrin + (n-2) H2O <=> (n-2) D-Glucose + Cellobiose (R02887, EC 3.2.1.21). Catalysed by beta-glucosidase: SFyv_3218.
beta-D-Glucoside <=> D-Glucose. beta-D-Glucoside + H2O <=> D-Glucose + ROH (R03527, EC 3.2.1.21). Catalysed by beta-glucosidase: SFyv_3218.
D-Glucarate <=> 5-Dehydro-4-deoxy-D-glucarate. D-Glucarate <=> 5-Dehydro-4-deoxy-D-glucarate + H2O (R02752, EC 4.2.1.40). Catalysed by glucarate dehydratase: SFyv_4063.
5-Dehydro-4-deoxy-D-glucarate <=> 2-Hydroxy-3-oxopropanoate. 5-Dehydro-4-deoxy-D-glucarate <=> Pyruvate + 2-Hydroxy-3-oxopropanoate (R02754, EC 4.1.2.20). Catalysed by 2-dehydro-3-deoxyglucarate aldolase: SFyv_4591.
D-Glucarate <=> 2-Dehydro-3-deoxy-D-glucarate. D-Glucarate <=> 2-Dehydro-3-deoxy-D-glucarate + H2O (R08056, EC 4.2.1.40). Catalysed by glucarate dehydratase: SFyv_4063.
3-Dehydro-L-gulonate <=> (4R,5S)-4,5,6-Trihydroxy-2,3-dioxohexanoate. 3-Dehydro-L-gulonate + NAD+ <=> (4R,5S)-4,5,6-Trihydroxy-2,3-dioxohexanoate + NADH + H+ (R02637, EC 1.1.1.130). Catalysed by 3-dehydro-L-gulonate 2-dehydrogenase: SFyv_5232.
3-Dehydro-L-gulonate <=> (4R,5S)-4,5,6-Trihydroxy-2,3-dioxohexanoate. 3-Dehydro-L-gulonate + NADP+ <=> (4R,5S)-4,5,6-Trihydroxy-2,3-dioxohexanoate + NADPH + H+ (R02639, EC 1.1.1.130). Catalysed by 3-dehydro-L-gulonate 2-dehydrogenase: SFyv_5232.
L-Xylulose <=> L-Xylulose 1-phosphate. ATP + L-Xylulose <=> ADP + L-Xylulose 1-phosphate (R01902, EC 2.7.1.5). Catalysed by rhamnulokinase: SFyv_5754.
L-Xylulose 1-phosphate <=> Glycolaldehyde. L-Xylulose 1-phosphate <=> Glycerone phosphate + Glycolaldehyde (R01785, EC 4.1.2.19). Catalysed by rhamnulose-1-phosphate aldolase: SFyv_5749.
L-Arabinose <=> L-Ribulose (R01761, EC 5.3.1.4). Catalysed by L-arabinose isomerase: SFyv_0075.
O-Succinyl-L-homoserine <=> 2-Oxobutanoate. O-Succinyl-L-homoserine + H2O <=> 2-Oxobutanoate + Succinate + Ammonia (R00999, EC 2.5.1.48). Catalysed by cystathionine gamma-synthase: SFyv_5809.
O-Succinyl-L-homoserine <=> L-Homocysteine. O-Succinyl-L-homoserine + Hydrogen sulfide <=> L-Homocysteine + Succinate (R01288, EC 2.5.1.48). Catalysed by cystathionine gamma-synthase: SFyv_5809.
3-Hydroxyanthranilate <=> Cinnavalininate. 2 3-Hydroxyanthranilate + 4 Oxygen <=> Cinnavalininate + 2 Superoxide + 2 Hydrogen peroxide + 2 H+ (R02670, EC 1.11.1.21, 1.11.1.6). Catalysed by catalase: SFyv_2198; catalase-peroxidase: SFyv_5814.
Nicotinate D-ribonucleotide <=> Nicotinate. Nicotinate D-ribonucleotide + Diphosphate + ADP + Orthophosphate <=> Nicotinate + 5-Phospho-alpha-D-ribose 1-diphosphate + ATP + H2O + H+ (R01724, EC 6.3.4.21). Catalysed by nicotinate phosphoribosyltransferase: SFyv_1312.
Nicotinate <=> Nicotinamide. Nicotinamide + H2O <=> Nicotinate + Ammonia (R01268, EC 3.5.1.19). Catalysed by nicotinamidase/pyrazinamidase: SFyv_2135.
Nicotinate D-ribonucleotide <=> Deamino-NAD+. Deamino-NAD+ + H2O <=> AMP + Nicotinate D-ribonucleotide (R03004, EC 3.6.1.22, 3.6.1.9). Catalysed by NAD+ diphosphatase: SFyv_5894; nucleoside triphosphate diphosphatase: SFyv_4057.
Nicotinate D-ribonucleotide <=> Nicotinate D-ribonucleoside. Nicotinate D-ribonucleotide + H2O <=> Nicotinate D-ribonucleoside + Orthophosphate (R03346, EC 3.1.3.5). Catalysed by 5'-nucleotidase: SFyv_0878; 5'/3'-nucleotidase: SFyv_4015; 5'-nucleotidase / UDP-sugar diphosphatase: SFyv_0577.
Nicotinate D-ribonucleoside <=> Nicotinate. Nicotinate D-ribonucleoside + Orthophosphate <=> Nicotinate + alpha-D-Ribose 1-phosphate + H+ (R02295, EC 2.4.2.1). Catalysed by purine-nucleoside phosphorylase: SFyv_6409.
NAD+ <=> NADP+. ATP + NAD+ <=> ADP + NADP+ (R00104, EC 2.7.1.23). Catalysed by NAD+ kinase: SFyv_3875.
NAD+ <=> NADP+. NADPH + NAD+ <=> NADP+ + NADH (R00112, EC 1.6.1.1). Catalysed by NAD(P) transhydrogenase: SFyv_5854.
NAD+ <=> Nicotinamide. NAD+ + Histone N6-acetyl-L-lysine + H2O <=> Nicotinamide + Histone-L-lysine + O-Acetyl-ADP-ribose + H+ (R10633, EC 2.3.1.286). Catalysed by NAD-dependent protein deacetylase/lipoamidase: SFyv_1667.
NAD+ <=> Nicotinamide. NAD+ + Protein N6-acetyl-L-lysine + H2O <=> Nicotinamide + Protein lysine + O-Acetyl-ADP-ribose + H+ (R10634, EC 2.3.1.286). Catalysed by NAD-dependent protein deacetylase/lipoamidase: SFyv_1667.
NAD+ <=> NADP+. NADPH + NAD+ + H+ <=> NADP+ + NADH + H+ (R13176, EC 7.1.1.1). Catalysed by proton-translocating NAD(P)+ transhydrogenase subunit alpha: SFyv_2377; proton-translocating NAD(P)+ transhydrogenase subunit beta: SFyv_2376.
dGDP <=> dGTP. dGTP + Pyruvate <=> dGDP + Phosphoenolpyruvate (R01858, EC 2.7.1.40). Catalysed by pyruvate kinase: SFyv_2500, SFyv_2732.
dGDP <=> dGMP. ATP + dGMP <=> ADP + dGDP (R02090, EC 2.7.4.8). Catalysed by guanylate kinase: SFyv_5330.
dCDP <=> dCMP. ATP + dCMP <=> ADP + dCDP (R01665, EC 2.7.4.25). Catalysed by CMP/dCMP kinase: SFyv_1278.
2-(alpha-D-Mannosyl)-3-phosphoglycerate <=> 2-O-(alpha-D-Mannosyl)-D-glycerate. 2-(alpha-D-Mannosyl)-3-phosphoglycerate + H2O <=> 2-O-(alpha-D-Mannosyl)-D-glycerate + Orthophosphate (R05790, EC 3.1.3.70). Catalysed by mannosyl-3-phosphoglycerate phosphatase: SFyv_2927.
L-Galactonate <=> D-Tagaturonate. L-Galactonate + NAD+ <=> D-Tagaturonate + NADH + H+ (R12146, EC 1.1.1.414). Catalysed by L-galactonate 5-dehydrogenase: SFyv_6371.
L-Alanine <=> D-Alanine (R00401, EC 5.1.1.1). Catalysed by alanine racemase: SFyv_1759, SFyv_6032.
Formate <=> CO2. Formate + NAD+ <=> H+ + CO2 + NADH (R00519, EC 1.17.1.9). Catalysed by formate dehydrogenase major subunit: SFyv_5736, SFyv_5737; formate dehydrogenase iron-sulfur subunit: SFyv_5734; formate dehydrogenase subunit gamma: SFyv_5733.
Formyl-CoA <=> Oxalyl-CoA. Oxalyl-CoA <=> Formyl-CoA + CO2 (R01908, EC 4.1.1.8). Catalysed by oxalyl-CoA decarboxylase: SFyv_3537.
Formyl-CoA + Oxalate <=> Oxalyl-CoA + Formate. Formyl-CoA + Oxalate <=> Formate + Oxalyl-CoA (R07290, EC 2.8.3.16). Catalysed by formyl-CoA transferase: SFyv_3538.
L-Arginine <=> D-Arginine (R00567, EC 5.1.1.10). Catalysed by amino-acid racemase: SFyv_4136.
Indole <=> L-Tryptophan. L-Tryptophan + H2O <=> Indole + Pyruvate + Ammonia (R00673, EC 4.1.99.1). Catalysed by tryptophanase: SFyv_5419.
Indole <=> L-Tryptophan. L-Serine + Indole <=> L-Tryptophan + H2O (R00674, EC 4.2.1.20). Catalysed by tryptophan synthase alpha chain: SFyv_1873; tryptophan synthase beta chain: SFyv_1874.
3-Dehydroshikimate <=> Shikimate. Shikimate + NAD+ <=> 3-Dehydroshikimate + NADH + H+ (R06847, EC 1.1.1.282). Catalysed by quinate/shikimate dehydrogenase: SFyv_2522.
Pyridoxal phosphate <=> Pyridoxamine phosphate. Pyridoxamine phosphate + H2O + Oxygen <=> Pyridoxal phosphate + Ammonia + Hydrogen peroxide (R00277, EC 1.4.3.5). Catalysed by pyridoxamine 5'-phosphate oxidase: SFyv_2429.
Pyridoxamine phosphate <=> Pyridoxamine. ATP + Pyridoxamine <=> ADP + Pyridoxamine phosphate (R02493, EC 2.7.1.35). Catalysed by pyridoxine kinase: SFyv_2426, SFyv_3588.
D-Glucono-1,5-lactone <=> D-Glucose. D-Glucose + Ubiquinone <=> D-Glucono-1,5-lactone + Ubiquinol (R06620, EC 1.1.5.2). Catalysed by quinoprotein glucose dehydrogenase: SFyv_0162.
D-Gluconic acid <=> 6-Phospho-D-gluconate. ATP + D-Gluconic acid <=> ADP + 6-Phospho-D-gluconate (R01737, EC 2.7.1.12). Catalysed by gluconokinase: SFyv_4993.
2-Dehydro-3-deoxy-D-gluconate <=> (4S)-4,6-Dihydroxy-2,5-dioxohexanoate. 2-Dehydro-3-deoxy-D-gluconate + NAD+ <=> (4S)-4,6-Dihydroxy-2,5-dioxohexanoate + NADH + H+ (R01542, EC 1.1.1.127). Catalysed by 2-dehydro-3-deoxy-D-gluconate 5-dehydrogenase: SFyv_4139.
O-Phospho-L-serine <=> L-Cysteine. O-Phospho-L-serine + Hydrogen sulfide <=> L-Cysteine + Orthophosphate (R07274, EC 2.5.1.47). Catalysed by cysteine synthase: SFyv_3583.
Thiamine <=> Thiamin monophosphate. ATP + Thiamine <=> ADP + Thiamin monophosphate (R02134, EC 2.7.1.89). Catalysed by thiamine kinase: SFyv_1652.
Thymine <=> Thymidine. Thymidine + Orthophosphate <=> Thymine + 2-Deoxy-D-ribose 1-phosphate (R01570, EC 2.4.2.2, 2.4.2.4). Catalysed by thymidine phosphorylase: SFyv_6405; purine/pyrimidine-nucleoside phosphorylase: SFyv_0444.
Thymidine <=> dTMP. ATP + Thymidine <=> ADP + dTMP (R01567, EC 2.7.1.21). Catalysed by thymidine kinase: SFyv_1840.
dTTP <=> dTMP. dTTP + H2O <=> dTMP + Diphosphate (R11323, EC 3.6.1.9, 3.6.1.-). Catalysed by nucleoside triphosphate diphosphatase: SFyv_4057; nucleoside triphosphate pyrophosphatase: SFyv_4763.
dTMP <=> Thymine. dTMP + H2O <=> Thymine + 2-Deoxy-D-ribose 1-phosphate (R12956, EC 3.2.2.10). Catalysed by pyrimidine/purine-5'-nucleotide nucleosidase: SFyv_4073.
Thymidine <=> dTMP. dTMP + H2O <=> Thymidine + Orthophosphate (R01569, EC 3.1.3.5, 3.1.3.89, 3.1.3.-). Catalysed by 5'-nucleotidase: SFyv_0878; 5'/3'-nucleotidase: SFyv_4015; 5'-deoxynucleotidase: SFyv_3441; pyrimidine 5'-nucleotidase: SFyv_6390; 5'-nucleotidase / UDP-sugar diphosphatase: SFyv_0577.
